A KEGG organism pathway
Organism: Bison bison bison (American bison) (Eukaryotes > Animals > Mammals > Artiodactyla) (part 2 of 2)
Derived from the reference map by orthology, which does not show that the pathway is active here.

Reaction sequence 2:
(26) Crotonoyl-CoA <=> (S)-3-Hydroxybutanoyl-CoA. (S)-3-Hydroxybutanoyl-CoA <=> Crotonoyl-CoA + H2O (R03026, EC 4.2.1.17). Catalysed by enoyl-CoA hydratase: ECHS1; enoyl-CoA hydratase / 3-hydroxyacyl-CoA dehydrogenase / 3,2-trans-enoyl-CoA isomerase: EHHADH; enoyl-CoA hydratase / long-chain 3-hydroxyacyl-CoA dehydrogenase: HADHA.
(27) (S)-3-Hydroxybutanoyl-CoA <=> Acetoacetyl-CoA. (S)-3-Hydroxybutanoyl-CoA + NAD+ <=> Acetoacetyl-CoA + NADH + H+ (R01975, EC 1.1.1.35). Catalysed by 3-hydroxyacyl-CoA dehydrogenase: 104994372, HADH; enoyl-CoA hydratase / 3-hydroxyacyl-CoA dehydrogenase / 3,2-trans-enoyl-CoA isomerase: EHHADH.
(28) Acetoacetyl-CoA <=> Acetyl-CoA. 2 Acetyl-CoA <=> CoA + Acetoacetyl-CoA (R00238, EC 2.3.1.16, 2.3.1.9). Catalysed by acetyl-CoA C-acetyltransferase: ACAT2, ACAT1; acetyl-CoA acyltransferase 2: ACAA2; acetyl-CoA acyltransferase: HADHB; acetyl-CoA acyltransferase 1: ACAA1.

Reaction sequence 3:
(1) Acyl-CoA + Acetyl-CoA => 3-Oxoacyl-CoA. Acyl-CoA + Acetyl-CoA <=> CoA + 3-Oxoacyl-CoA (R00391, EC 2.3.1.16). Catalysed by acetyl-CoA acyltransferase 2: ACAA2; acetyl-CoA acyltransferase: HADHB.
(2) 3-Oxoacyl-CoA => (3S)-3-Hydroxyacyl-CoA. (3S)-3-Hydroxyacyl-CoA + NAD+ <=> 3-Oxoacyl-CoA + NADH + H+ (R01778, EC 1.1.1.211, 1.1.1.35). Catalysed by 3-hydroxyacyl-CoA dehydrogenase: 104994372, HADH; enoyl-CoA hydratase / long-chain 3-hydroxyacyl-CoA dehydrogenase: HADHA.
(3) (3S)-3-Hydroxyacyl-CoA => trans-2,3-Dehydroacyl-CoA. (3S)-3-Hydroxyacyl-CoA <=> trans-2,3-Dehydroacyl-CoA + H2O (R02685, EC 4.2.1.17). Catalysed by enoyl-CoA hydratase: ECHS1; enoyl-CoA hydratase / long-chain 3-hydroxyacyl-CoA dehydrogenase: HADHA.
(4) trans-2,3-Dehydroacyl-CoA => Acyl-CoA. Acyl-CoA + NADP+ <=> trans-2,3-Dehydroacyl-CoA + NADPH + H+ (R07162, EC 1.3.1.38). Catalysed by mitochondrial enoyl-[acyl-carrier protein] reductase / trans-2-enoyl-CoA reductase: MECR.
(5) From the substrate of step 1: Butanoyl-CoA + Acetyl-CoA <=> 3-Oxohexanoyl-CoA. Reaction R01177 (ACAT2, ACAT1, ACAA2, HADHB, ACAA1), as in step 24 of reaction sequence 2.
(6) 3-Oxohexanoyl-CoA <=> (S)-Hydroxyhexanoyl-CoA. Reaction R04748 (104994372, HADH, EHHADH, HADHA), as in step 23 of reaction sequence 2.
(7) (S)-Hydroxyhexanoyl-CoA <=> trans-Hex-2-enoyl-CoA. Reaction R04749 (ECHS1, EHHADH, HADHA), as in step 22 of reaction sequence 2.
(8) trans-Hex-2-enoyl-CoA => Hexanoyl-CoA. trans-Hex-2-enoyl-CoA + NADPH + H+ <=> Hexanoyl-CoA + NADP+ (R06985, EC 1.3.1.38). Catalysed by mitochondrial enoyl-[acyl-carrier protein] reductase / trans-2-enoyl-CoA reductase: MECR.
(9) Hexanoyl-CoA + Acetyl-CoA <=> 3-Oxooctanoyl-CoA. Reaction R04747 (ACAA2, HADHB, ACAA1), as in step 20 of reaction sequence 2.
(10) 3-Oxooctanoyl-CoA <=> (S)-3-Hydroxyoctanoyl-CoA. Reaction R04745 (104994372, HADH, EHHADH, HADHA), as in step 19 of reaction sequence 2.
(11) (S)-3-Hydroxyoctanoyl-CoA <=> trans-Oct-2-enoyl-CoA. Reaction R04746 (ECHS1, EHHADH, HADHA), as in step 18 of reaction sequence 2.
(12) trans-Oct-2-enoyl-CoA => Octanoyl-CoA. Octanoyl-CoA + NADP+ <=> trans-Oct-2-enoyl-CoA + NADPH + H+ (R03776, EC 1.3.1.38). Catalysed by mitochondrial enoyl-[acyl-carrier protein] reductase / trans-2-enoyl-CoA reductase: MECR.
(13) Octanoyl-CoA + Acetyl-CoA <=> 3-Oxodecanoyl-CoA. Reaction R03778 (ACAA2, HADHB, ACAA1), as in step 16 of reaction sequence 2.
(14) 3-Oxodecanoyl-CoA <=> (S)-Hydroxydecanoyl-CoA. Reaction R04743 (104994372, HADH, EHHADH, HADHA), as in step 15 of reaction sequence 2.
(15) (S)-Hydroxydecanoyl-CoA <=> trans-Dec-2-enoyl-CoA. Reaction R04744 (ECHS1, EHHADH, HADHA), as in step 14 of reaction sequence 2.
(16) trans-Dec-2-enoyl-CoA => Decanoyl-CoA. Decanoyl-CoA + NADP+ <=> trans-Dec-2-enoyl-CoA + NADPH + H+ (R04753, EC 1.3.1.38). Catalysed by mitochondrial enoyl-[acyl-carrier protein] reductase / trans-2-enoyl-CoA reductase: MECR.
(17) Decanoyl-CoA + Acetyl-CoA <=> 3-Oxododecanoyl-CoA. Reaction R04742 (ACAA2, HADHB, ACAA1), as in step 12 of reaction sequence 2.
(18) 3-Oxododecanoyl-CoA <=> (S)-3-Hydroxydodecanoyl-CoA. Reaction R04741 (104994372, HADH, EHHADH, HADHA), as in step 11 of reaction sequence 2.
(19) (S)-3-Hydroxydodecanoyl-CoA <=> 2-trans-Dodecenoyl-CoA. Reaction R04170 (ECHS1, EHHADH, HADHA), as in step 10 of reaction sequence 2.
(20) 2-trans-Dodecenoyl-CoA => Lauroyl-CoA. Lauroyl-CoA + NADP+ <=> 2-trans-Dodecenoyl-CoA + NADPH + H+ (R03856, EC 1.3.1.38). Catalysed by mitochondrial enoyl-[acyl-carrier protein] reductase / trans-2-enoyl-CoA reductase: MECR.
(21) Lauroyl-CoA + Acetyl-CoA <=> 3-Oxotetradecanoyl-CoA. Reaction R03858 (ACAA2, HADHB, ACAA1), as in step 8 of reaction sequence 2.
(22) 3-Oxotetradecanoyl-CoA <=> (S)-3-Hydroxytetradecanoyl-CoA. Reaction R04739 (104994372, HADH, EHHADH, HADHA), as in step 7 of reaction sequence 2.
(23) (S)-3-Hydroxytetradecanoyl-CoA <=> trans-Tetradec-2-enoyl-CoA. Reaction R04740 (ECHS1, EHHADH, HADHA), as in step 6 of reaction sequence 2.
(24) trans-Tetradec-2-enoyl-CoA => Tetradecanoyl-CoA. Tetradecanoyl-CoA + NADP+ <=> trans-Tetradec-2-enoyl-CoA + NADPH + H+ (R03989, EC 1.3.1.38). Catalysed by mitochondrial enoyl-[acyl-carrier protein] reductase / trans-2-enoyl-CoA reductase: MECR.
(25) Tetradecanoyl-CoA + Acetyl-CoA <=> 3-Oxopalmitoyl-CoA. Reaction R03991 (ACAA2, HADHB, ACAA1), as in step 4 of reaction sequence 2.
(26) 3-Oxopalmitoyl-CoA <=> (S)-3-Hydroxyhexadecanoyl-CoA. Reaction R04737 (104994372, HADH, EHHADH, HADHA), as in step 3 of reaction sequence 2.
(27) (S)-3-Hydroxyhexadecanoyl-CoA <=> trans-Hexadec-2-enoyl-CoA. Reaction R04738 (ECHS1, EHHADH, HADHA), as in step 2 of reaction sequence 2.
(28) trans-Hexadec-2-enoyl-CoA => Palmitoyl-CoA. Palmitoyl-CoA + NADP+ <=> trans-Hexadec-2-enoyl-CoA + NADPH + H+ (R01278, EC 1.3.1.38). Catalysed by mitochondrial enoyl-[acyl-carrier protein] reductase / trans-2-enoyl-CoA reductase: MECR.

Reaction sequence 4:
(1) (6Z,9Z,12Z,15Z,18Z,21Z)-Tetracosahexaenoyl-CoA => (2E,6Z,9Z,12Z,15Z,18Z,21Z)-Tetracosaheptaenoyl-CoA. (6Z,9Z,12Z,15Z,18Z,21Z)-Tetracosahexaenoyl-CoA + Oxygen <=> (2E,6Z,9Z,12Z,15Z,18Z,21Z)-Tetracosaheptaenoyl-CoA + Hydrogen peroxide (R07934, EC 1.3.3.6). Catalysed by acyl-CoA oxidase: ACOX3, ACOX1.
(2) (2E,6Z,9Z,12Z,15Z,18Z,21Z)-Tetracosaheptaenoyl-CoA => (3R,6Z,9Z,12Z,15Z,18Z,21Z)-3-Hydroxytetracosahexaenoyl-CoA. (3R,6Z,9Z,12Z,15Z,18Z,21Z)-3-Hydroxytetracosahexaenoyl-CoA <=> (2E,6Z,9Z,12Z,15Z,18Z,21Z)-Tetracosaheptaenoyl-CoA + H2O (R07935, EC 4.2.1.119). Catalysed by (3R)-3-hydroxyacyl-CoA dehydrogenase / 3a,7a,12a-trihydroxy-5b-cholest-24-enoyl-CoA hydratase / enoyl-CoA hydratase 2: HSD17B4 (104993366).
(3) (3R,6Z,9Z,12Z,15Z,18Z,21Z)-3-Hydroxytetracosahexaenoyl-CoA => (6Z,9Z,12Z,15Z,18Z,21Z)-3-Oxotetracosahexaenoyl-CoA. (3R,6Z,9Z,12Z,15Z,18Z,21Z)-3-Hydroxytetracosahexaenoyl-CoA + NAD+ <=> (6Z,9Z,12Z,15Z,18Z,21Z)-3-Oxotetracosahexaenoyl-CoA + NADH + H+ (R07936, EC 1.1.1.-). Catalysed by (3R)-3-hydroxyacyl-CoA dehydrogenase / 3a,7a,12a-trihydroxy-5b-cholest-24-enoyl-CoA hydratase / enoyl-CoA hydratase 2: HSD17B4.
(4) (6Z,9Z,12Z,15Z,18Z,21Z)-3-Oxotetracosahexaenoyl-CoA => (4Z,7Z,10Z,13Z,16Z,19Z)-Docosahexaenoyl-CoA. (4Z,7Z,10Z,13Z,16Z,19Z)-Docosahexaenoyl-CoA + Acetyl-CoA <=> CoA + (6Z,9Z,12Z,15Z,18Z,21Z)-3-Oxotetracosahexaenoyl-CoA (R07937, EC 2.3.1.16, 2.3.1.176). Catalysed by acetyl-CoA acyltransferase 1: ACAA1; sterol carrier protein 2: SCP2 (104993797).
(5) New starting compound: (6Z,9Z,12Z,15Z,18Z)-Tetracosapentaenoyl-CoA => (2E,6Z,9Z,12Z,15Z,18Z)-Tetracosahexaenoyl-CoA. (6Z,9Z,12Z,15Z,18Z)-Tetracosapentaenoyl-CoA + Oxygen <=> (2E,6Z,9Z,12Z,15Z,18Z)-Tetracosahexaenoyl-CoA + Hydrogen peroxide (R07950, EC 1.3.3.6). Catalysed by acyl-CoA oxidase: ACOX3, ACOX1.
(6) (2E,6Z,9Z,12Z,15Z,18Z)-Tetracosahexaenoyl-CoA => (3R,6Z,9Z,12Z,15Z,18Z)-3-Hydroxytetracosapentaenoyl-CoA. (3R,6Z,9Z,12Z,15Z,18Z)-3-Hydroxytetracosapentaenoyl-CoA <=> (2E,6Z,9Z,12Z,15Z,18Z)-Tetracosahexaenoyl-CoA + H2O (R07951, EC 4.2.1.119). Catalysed by (3R)-3-hydroxyacyl-CoA dehydrogenase / 3a,7a,12a-trihydroxy-5b-cholest-24-enoyl-CoA hydratase / enoyl-CoA hydratase 2: HSD17B4.
(7) (3R,6Z,9Z,12Z,15Z,18Z)-3-Hydroxytetracosapentaenoyl-CoA => (6Z,9Z,12Z,15Z,18Z)-3-Oxotetracosapentaenoyl-CoA. (3R,6Z,9Z,12Z,15Z,18Z)-3-Hydroxytetracosapentaenoyl-CoA + NAD+ <=> (6Z,9Z,12Z,15Z,18Z)-3-Oxotetracosapentaenoyl-CoA + NADH + H+ (R07952, EC 1.1.1.-). Catalysed by (3R)-3-hydroxyacyl-CoA dehydrogenase / 3a,7a,12a-trihydroxy-5b-cholest-24-enoyl-CoA hydratase / enoyl-CoA hydratase 2: HSD17B4.
(8) (6Z,9Z,12Z,15Z,18Z)-3-Oxotetracosapentaenoyl-CoA => (4Z,7Z,10Z,13Z,16Z)-Docosapentaenoyl-CoA. (4Z,7Z,10Z,13Z,16Z)-Docosapentaenoyl-CoA + Acetyl-CoA <=> CoA + (6Z,9Z,12Z,15Z,18Z)-3-Oxotetracosapentaenoyl-CoA (R07953, EC 2.3.1.16, 2.3.1.176). Catalysed by acetyl-CoA acyltransferase 1: ACAA1; sterol carrier protein 2: SCP2.

Reaction sequence 5:
(1) Acetyl-CoA => Malonyl-CoA. ATP + Acetyl-CoA + HCO3- <=> ADP + Orthophosphate + Malonyl-CoA (R00742, EC 6.4.1.2). Catalysed by acetyl-CoA carboxylase / biotin carboxylase 1: ACACA (105004048).
(2) Malonyl-CoA => Malonyl-[acyl-carrier protein]. Malonyl-CoA + Acyl-carrier protein <=> CoA + Malonyl-[acyl-carrier protein] (R01626, EC 2.3.1.39, 2.3.1.85). Catalysed by [acyl-carrier-protein] S-malonyltransferase: MCAT (104991272); fatty acid synthase, animal type: FASN.
(3) From the substrate of step 1: Acetyl-CoA => Acetyl-[acyl-carrier protein]. Acetyl-CoA + Acyl-carrier protein <=> CoA + Acetyl-[acyl-carrier protein] (R01624, EC 2.3.1.85). Catalysed by fatty acid synthase, animal type: FASN.
(4) Acetyl-[acyl-carrier protein] + Malonyl-[acyl-carrier protein] => Acetoacetyl-[acp]. Reaction R04355 (FASN, OXSM), as in step 1 of reaction sequence 1.

Further reactions:
  Hexadecanoic acid => Palmitoyl-CoA. ATP + Hexadecanoic acid + CoA <=> AMP + Palmitoyl-CoA + Diphosphate (R01280, EC 6.2.1.3). Catalysed by long-chain-fatty-acid---CoA ligase: ACSL1 (104985543), ACSL3 (104986469), 104997847, ACSL5 (105002613), ACSL6 (105005550); long-chain-fatty-acid---CoA ligase: ACSBG2 (104979912), ACSBG1 (104990941).
  Hexadecanoyl-[acp] => Hexadecanoic acid. Hexadecanoyl-[acp] + H2O <=> Acyl-carrier protein + Hexadecanoic acid (R01706, EC 2.3.1.85). Catalysed by fatty acid synthase, animal type: FASN.
  Hexadecanoyl-[acp] => 3-Oxostearoyl-[acp]. Hexadecanoyl-[acp] + Malonyl-[acyl-carrier protein] <=> 3-Oxostearoyl-[acp] + Acyl-carrier protein + CO2 (R07762, EC 2.3.1.179, 2.3.1.199). Catalysed by 3-oxoacyl-[acyl-carrier-protein] synthase II: OXSM; elongation of very long chain fatty acids protein 6: ELOVL6 (105002072).
  Palmitoyl-CoA => Hexadecanoic acid. Palmitoyl-CoA + H2O <=> CoA + Hexadecanoic acid (R01274, EC 3.1.2.22). Catalysed by palmitoyl-protein thioesterase: PPT1 (105004925).
  Palmitoyl-CoA => 3-Oxostearoyl-CoA. Malonyl-CoA + Palmitoyl-CoA <=> 3-Oxostearoyl-CoA + CoA + CO2 (R07758, EC 2.3.1.199). Catalysed by elongation of very long chain fatty acids protein 6: ELOVL6.
  3-Oxostearoyl-CoA => 3-Hydroxyoctadecanoyl-CoA. 3-Oxostearoyl-CoA + NADPH + H+ <=> 3-Hydroxyoctadecanoyl-CoA + NADP+ (R07759, EC 1.1.1.330). Catalysed by 17beta-estradiol 17-dehydrogenase / very-long-chain 3-oxoacyl-CoA reductase: 104997692, HSD17B12 (105000336).
  3-Hydroxyoctadecanoyl-CoA => (2E)-Octadecenoyl-CoA. 3-Hydroxyoctadecanoyl-CoA <=> (2E)-Octadecenoyl-CoA + H2O (R07760, EC 4.2.1.134). Catalysed by very-long-chain (3R)-3-hydroxyacyl-CoA dehydratase: HACD2 (104984594), HACD3 (104984690), HACD4 (105000960), HACD1 (105003048).
  (2E)-Octadecenoyl-CoA => Stearoyl-CoA. (2E)-Octadecenoyl-CoA + NADPH + H+ <=> Stearoyl-CoA + NADP+ (R07761, EC 1.3.1.93). Catalysed by very-long-chain enoyl-CoA reductase: TECR (104999882).
  Links Stearoyl-CoA and Oleoyl-CoA. Stearoyl-CoA + 2 Ferrocytochrome b5 + Oxygen + 2 H+ <=> Oleoyl-CoA + 2 Ferricytochrome b5 + 2 H2O (R02222, EC 1.14.19.1). Catalysed by stearoyl-CoA desaturase (Delta-9 desaturase): SCD5 (104992918), SCD (105002714).
  Linoleoyl-CoA => gamma-Linolenoyl-CoA. Linoleoyl-CoA + 2 Ferrocytochrome b5 + Oxygen + 2 H+ <=> gamma-Linolenoyl-CoA + 2 Ferricytochrome b5 + 2 H2O (R03814, EC 1.14.19.3). Catalysed by acyl-CoA 6-desaturase (Delta-6 desaturase): FADS2 (104998707).
  (9Z,12Z,15Z)-Octadecatrienoyl-CoA => (6Z,9Z,12Z,15Z)-Octadecatetraenoyl-CoA. (9Z,12Z,15Z)-Octadecatrienoyl-CoA + 2 Ferrocytochrome b5 + Oxygen + 2 H+ <=> (6Z,9Z,12Z,15Z)-Octadecatetraenoyl-CoA + 2 Ferricytochrome b5 + 2 H2O (R07933, EC 1.14.19.3). Catalysed by acyl-CoA 6-desaturase (Delta-6 desaturase): FADS2.
  Oleoyl-CoA => (6Z,9Z)-Octadecadienoyl-CoA. Oleoyl-CoA + 2 Ferrocytochrome b5 + Oxygen + 2 H+ <=> (6Z,9Z)-Octadecadienoyl-CoA + 2 Ferricytochrome b5 + 2 H2O (R12167, EC 1.14.19.3). Catalysed by acyl-CoA 6-desaturase (Delta-6 desaturase): FADS2.
  L-Palmitoylcarnitine => Palmitoyl-CoA. Palmitoyl-CoA + L-Carnitine <=> CoA + L-Palmitoylcarnitine (R01923, EC 2.3.1.21). Catalysed by carnitine O-palmitoyltransferase 1, liver isoform: CPT1A (104986938); carnitine O-palmitoyltransferase 2: CPT2 (104993770); carnitine O-palmitoyltransferase 1, muscle isoform: CPT1B (104989722); carnitine O-palmitoyltransferase 1, brain isoform: CPT1C (104995670).
  (9Z,12Z,15Z,18Z,21Z)-Tetracosapentaenoyl-CoA => (6Z,9Z,12Z,15Z,18Z,21Z)-Tetracosahexaenoyl-CoA. (9Z,12Z,15Z,18Z,21Z)-Tetracosapentaenoyl-CoA + 2 Ferrocytochrome b5 + Oxygen + 2 H+ <=> (6Z,9Z,12Z,15Z,18Z,21Z)-Tetracosahexaenoyl-CoA + 2 Ferricytochrome b5 + 2 H2O (R11110, EC 1.14.19.3). Catalysed by acyl-CoA 6-desaturase (Delta-6 desaturase): FADS2.
  (9Z,12Z,15Z,18Z)-Tetracosatetraenoyl-CoA => (6Z,9Z,12Z,15Z,18Z)-Tetracosapentaenoyl-CoA. (9Z,12Z,15Z,18Z)-Tetracosatetraenoyl-CoA + 2 Ferrocytochrome b5 + Oxygen + 2 H+ <=> (6Z,9Z,12Z,15Z,18Z)-Tetracosapentaenoyl-CoA + 2 Ferricytochrome b5 + 2 H2O (R11111, EC 1.14.19.3). Catalysed by acyl-CoA 6-desaturase (Delta-6 desaturase): FADS2.
  Icosenoyl-CoA => (8Z,11Z)-Icosadienoyl-CoA. Icosenoyl-CoA + 2 Ferrocytochrome b5 + Oxygen + 2 H+ <=> (8Z,11Z)-Icosadienoyl-CoA + 2 Ferricytochrome b5 + 2 H2O (R12168, EC 1.14.19.3). Catalysed by acyl-CoA 6-desaturase (Delta-6 desaturase): FADS2.
  (8Z,11Z)-Icosadienoyl-CoA => (5Z,8Z,11Z)-Icosatrienoyl-CoA. (8Z,11Z)-Icosadienoyl-CoA + 2 Ferrocytochrome b5 + Oxygen + 2 H+ <=> (5Z,8Z,11Z)-Icosatrienoyl-CoA + 2 Ferricytochrome b5 + 2 H2O (R12169, EC 1.14.19.44). Catalysed by acyl-CoA (8-3)-desaturase (Delta-5 desaturase): FADS1 (104998703).
  (11Z,14Z,17Z)-Icosatrienoyl-CoA => (8Z,11Z,14Z,17Z)-Icosatetraenoyl-CoA. (11Z,14Z,17Z)-Icosatrienoyl-CoA + 2 Ferrocytochrome b5 + Oxygen + 2 H+ <=> (8Z,11Z,14Z,17Z)-Icosatetraenoyl-CoA + 2 Ferricytochrome b5 + 2 H2O (R12170, EC 1.14.19.3). Catalysed by acyl-CoA 6-desaturase (Delta-6 desaturase): FADS2.
  (8Z,11Z,14Z,17Z)-Icosatetraenoyl-CoA => (5Z,8Z,11Z,14Z,17Z)-Icosapentaenoyl-CoA. (8Z,11Z,14Z,17Z)-Icosatetraenoyl-CoA + 2 Ferrocytochrome b5 + Oxygen + 2 H+ <=> (5Z,8Z,11Z,14Z,17Z)-Icosapentaenoyl-CoA + 2 Ferricytochrome b5 + 2 H2O (R11060, EC 1.14.19.44). Catalysed by acyl-CoA (8-3)-desaturase (Delta-5 desaturase): FADS1.
  (11Z,14Z)-Icosadienoyl-CoA => 8,11,14-Eicosatrienoyl-CoA. (11Z,14Z)-Icosadienoyl-CoA + 2 Ferrocytochrome b5 + Oxygen + 2 H+ <=> 8,11,14-Eicosatrienoyl-CoA + 2 Ferricytochrome b5 + 2 H2O (R12171, EC 1.14.19.3). Catalysed by acyl-CoA 6-desaturase (Delta-6 desaturase): FADS2.
  8,11,14-Eicosatrienoyl-CoA => Arachidonyl-CoA. 8,11,14-Eicosatrienoyl-CoA + 2 Ferrocytochrome b5 + Oxygen + 2 H+ <=> Arachidonyl-CoA + 2 Ferricytochrome b5 + 2 H2O (R11059, EC 1.14.19.44). Catalysed by acyl-CoA (8-3)-desaturase (Delta-5 desaturase): FADS1.
  Malonate => Malonyl-CoA. ATP + Malonate + CoA <=> AMP + Diphosphate + Malonyl-CoA (R12300, EC 6.2.1.76, 6.2.1.-). Catalysed by malonyl-CoA/methylmalonyl-CoA synthetase: ACSF3 (104991466).

Other genes on the map:
  ELOVL2 (104985620): elongation of very long chain fatty acids protein 2 [K10205; EC 2.3.1.199]
  ELOVL5 (104992399): elongation of very long chain fatty acids protein 5 [K10244; EC 2.3.1.199]
  ELOVL1 (105004860): elongation of very long chain fatty acids protein 1 isoform X1 [K10247; EC 2.3.1.199]
  ELOVL3 (105002680): elongation of very long chain fatty acids protein 3 [K10248; EC 2.3.1.199]
  104992340: LOW QUALITY PROTEIN: elongation of very long chain fatty acids protein 4-like [K10249; EC 2.3.1.199]
  ELOVL4 (104999704): elongation of very long chain fatty acids protein 4 [K10249; EC 2.3.1.199]
  ELOVL7 (104998360): elongation of very long chain fatty acids protein 7 [K10250; EC 2.3.1.199]
  HSD17B8 (104994894): estradiol 17-beta-dehydrogenase 8 isoform X1 [K13370; EC 1.1.1.62, 1.1.1.239]

Name of this pathway: Fatty acid metabolism - Bison bison bison (American bison)
KEGG pathway bbis01212

Modules complete in this genome:
  beta-Oxidation, acyl-CoA synthesis (M00086)
  Fatty acid elongation in endoplasmic reticulum (M00415)
  Fatty acid biosynthesis, initiation (M00082)
  Fatty acid biosynthesis, elongation (M00083)
  Fatty acid elongation in mitochondria (M00085)
  beta-Oxidation (M00087)
  beta-Oxidation, peroxisome, VLCFA (M00861)
